# Nucleotide metabolism - Leifsonia sp. PS1209
KEGG pathway leif01232
Organism: Leifsonia sp. PS1209 (Prokaryotes > Bacteria > Actinomycetota > Leifsonia)
Projected from a reference pathway through KEGG orthologs, so not all of it need apply to this organism.
Only part of this genome's gene assignments is listed here.
Class: Pathway map

Pyrimidine deoxyribonucleotide biosynthesis, UDP => dTTP (module M00938, complete in this genome)
1. UDP <=> dUDP. Reaction R02018.
2. dUDP <=> dUTP. ATP + dUDP <=> ADP + dUTP (R02331, EC 2.7.4.6). Catalysed by nucleoside-diphosphate kinase: ndk (HF024_09165).
3. dUTP => dUMP. dUTP + H2O <=> dUMP + Diphosphate (R02100, EC 3.6.1.23). Catalysed by dUTP diphosphatase: dut (HF024_11165).
4. dUMP => dTMP. Reaction R02101 or R06613.
5. dTMP => dTDP. Reaction R02094.
6. dTDP <=> dTTP. ATP + dTDP <=> ADP + dTTP (R02093, EC 2.7.4.6). Catalysed by nucleoside-diphosphate kinase: ndk.

Adenine ribonucleotide biosynthesis, IMP => ADP,ATP (module M00049, complete in this genome)
1. IMP => N6-(1,2-Dicarboxyethyl)-AMP. Reaction R01135.
2. N6-(1,2-Dicarboxyethyl)-AMP => AMP. N6-(1,2-Dicarboxyethyl)-AMP <=> Fumarate + AMP (R01083, EC 4.3.2.2). Catalysed by adenylosuccinate lyase: purB (HF024_19500).
3. AMP <=> ADP. Reaction R00127 or R00333.
4. ADP <=> ATP. ATP + NDP <=> ADP + Nucleoside triphosphate (R00331, EC 2.7.4.6). Catalysed by nucleoside-diphosphate kinase: ndk.

Deoxyribonucleotide biosynthesis, ADP/GDP/CDP/UDP => dATP/dGTP/dCTP/dUTP (module M00053, partly present)
1. ADP => dADP. Reaction R02017.
2. dADP <=> dATP. ATP + dADP <=> ADP + dATP (R01137, EC 2.7.4.6). Catalysed by nucleoside-diphosphate kinase: ndk.
3. New starting compound: GDP => dGDP. Reaction R02019.
4. dGDP <=> dGTP. ATP + dGDP <=> ADP + dGTP (R01857, EC 2.7.4.6). Catalysed by nucleoside-diphosphate kinase: ndk.
5. New starting compound: CDP => dCDP. Reaction R02024.
6. dCDP <=> dCTP. ATP + dCDP <=> ADP + dCTP (R02326, EC 2.7.4.6). Catalysed by nucleoside-diphosphate kinase: ndk.
7. New starting compound: UDP <=> dUDP. Reaction R02018.
8. dUDP <=> dUTP. Reaction R02331 (ndk), as in step 2 of module M00938.

Guanine ribonucleotide biosynthesis, IMP => GDP,GTP (module M00050, partly present)
1. IMP => Xanthosine 5'-phosphate. Reaction R01130.
2. Xanthosine 5'-phosphate => GMP. Reaction R01230 or R01231.
3. GMP <=> GDP. ATP + GMP <=> ADP + GDP (R00332, EC 2.7.4.8). Catalysed by guanylate kinase: gmk (HF024_10760).
4. GDP <=> GTP. ATP + GDP <=> ADP + GTP (R00330, EC 2.7.4.6). Catalysed by nucleoside-diphosphate kinase: ndk.

Further reactions
* IMP => Inosine. IMP + H2O <=> Inosine + Orthophosphate (R01126, EC 3.1.3.5). Catalysed by 5'-nucleotidase: HF024_15335; 5'-nucleotidase: HF024_17525.
* AMP => Adenosine. AMP + H2O <=> Adenosine + Orthophosphate (R00183, EC 3.1.3.5). Catalysed by 5'-nucleotidase: HF024_15335; 5'-nucleotidase: HF024_17525.
* Adenosine => Inosine. Adenosine + H2O <=> Inosine + Ammonia (R01560, EC 3.5.4.4). Catalysed by adenosine deaminase: HF024_04910.
* UDP <=> UTP. ATP + UDP <=> ADP + UTP (R00156, EC 2.7.4.6). Catalysed by nucleoside-diphosphate kinase: ndk.
* CTP <=> CDP. ATP + CDP <=> ADP + CTP (R00570, EC 2.7.4.6). Catalysed by nucleoside-diphosphate kinase: ndk.
* GMP => Guanosine. GMP + H2O <=> Guanosine + Orthophosphate (R01227, EC 3.1.3.5). Catalysed by 5'-nucleotidase: HF024_15335; 5'-nucleotidase: HF024_17525.
* AMP => Adenine. AMP + H2O <=> Adenine + D-Ribose 5-phosphate (R00182, EC 3.2.2.4). Catalysed by AMP nucleosidase: HF024_10150.
* Adenine => Hypoxanthine. Adenine + H2O <=> Hypoxanthine + Ammonia (R01244, EC 3.5.4.2). Catalysed by adenine deaminase: HF024_07800.
* Hypoxanthine => IMP. IMP + Diphosphate <=> Hypoxanthine + 5-Phospho-alpha-D-ribose 1-diphosphate (R01132, EC 2.4.2.8). Catalysed by hypoxanthine phosphoribosyltransferase: hpt (HF024_16055).
* dGMP => Deoxyguanosine. dGMP + H2O <=> Deoxyguanosine + Orthophosphate (R01968, EC 3.1.3.5). Catalysed by 5'-nucleotidase: HF024_15335; 5'-nucleotidase: HF024_17525.
* Guanine => GMP. GMP + Diphosphate <=> Guanine + 5-Phospho-alpha-D-ribose 1-diphosphate (R01229, EC 2.4.2.8). Catalysed by hypoxanthine phosphoribosyltransferase: hpt.
* dGMP <=> dGDP. ATP + dGMP <=> ADP + dGDP (R02090, EC 2.7.4.8). Catalysed by guanylate kinase: gmk.
* Uracil => UMP. UMP + Diphosphate <=> Uracil + 5-Phospho-alpha-D-ribose 1-diphosphate (R00966, EC 2.4.2.9). Catalysed by uracil phosphoribosyltransferase: upp (HF024_02785); pyrimidine operon attenuation protein / uracil phosphoribosyltransferase: pyrR (HF024_10795).
* UMP => Uridine. UMP + H2O <=> Uridine + Orthophosphate (R00963, EC 3.1.3.5). Catalysed by 5'-nucleotidase: HF024_15335; 5'-nucleotidase: HF024_17525.
* CMP => Cytidine. CMP + H2O <=> Cytidine + Orthophosphate (R00511, EC 3.1.3.5). Catalysed by 5'-nucleotidase: HF024_15335; 5'-nucleotidase: HF024_17525.
* CMP <=> CDP. ATP + CMP <=> ADP + CDP (R00512, EC 2.7.4.25). Catalysed by CMP/dCMP kinase: cmk (HF024_05815).
* dUMP => Deoxyuridine. dUMP + H2O <=> Deoxyuridine + Orthophosphate (R02102, EC 3.1.3.5). Catalysed by 5'-nucleotidase: HF024_15335; 5'-nucleotidase: HF024_17525.
* Deoxyuridine => dUMP. ATP + Deoxyuridine <=> ADP + dUMP (R02099, EC 2.7.1.21). Catalysed by thymidine kinase: HF024_04495.
* dCMP => Deoxycytidine. dCMP + H2O <=> Deoxycytidine + Orthophosphate (R01664, EC 3.1.3.5). Catalysed by 5'-nucleotidase: HF024_15335; 5'-nucleotidase: HF024_17525.
* dCMP <=> dCDP. ATP + dCMP <=> ADP + dCDP (R01665, EC 2.7.4.25). Catalysed by CMP/dCMP kinase: cmk.
* dTMP => Thymidine. dTMP + H2O <=> Thymidine + Orthophosphate (R01569, EC 3.1.3.5). Catalysed by 5'-nucleotidase: HF024_15335; 5'-nucleotidase: HF024_17525.
* Thymidine => dTMP. ATP + Thymidine <=> ADP + dTMP (R01567, EC 2.7.1.21). Catalysed by thymidine kinase: HF024_04495.
* Xanthine => Xanthosine 5'-phosphate. Xanthosine 5'-phosphate + Diphosphate <=> Xanthine + 5-Phospho-alpha-D-ribose 1-diphosphate (R02142, EC 2.4.2.8). Catalysed by hypoxanthine phosphoribosyltransferase: hpt.
* Xanthosine 5'-phosphate => Xanthosine. Xanthosine 5'-phosphate + H2O <=> Xanthosine + Orthophosphate (R02719, EC 3.1.3.5). Catalysed by 5'-nucleotidase: HF024_15335; 5'-nucleotidase: HF024_17525.
* XTP => Xanthosine 5'-phosphate. XTP + H2O <=> Xanthosine 5'-phosphate + Diphosphate (R02720, EC 3.6.1.66). Catalysed by XTP/dITP diphosphohydrolase: rdgB (HF024_07665).
* dIDP <=> dITP. ATP + dIDP <=> ADP + dITP (R03530, EC 2.7.4.6). Catalysed by nucleoside-diphosphate kinase: ndk.
* dITP => 2'-Deoxyinosine 5'-phosphate. dITP + H2O <=> 2'-Deoxyinosine 5'-phosphate + Diphosphate (R03531, EC 3.6.1.66). Catalysed by XTP/dITP diphosphohydrolase: rdgB.
* 2'-Deoxyinosine 5'-phosphate => Deoxyinosine. 2'-Deoxyinosine 5'-phosphate + H2O <=> Deoxyinosine + Orthophosphate (R12958, EC 3.1.3.5). Catalysed by 5'-nucleotidase: HF024_15335; 5'-nucleotidase: HF024_17525.
* IDP <=> ITP. ATP + IDP <=> ADP + ITP (R00722, EC 2.7.4.6). Catalysed by nucleoside-diphosphate kinase: ndk.
* dAMP => Deoxyadenosine. dAMP + H2O <=> Deoxyadenosine + Orthophosphate (R02088, EC 3.1.3.5). Catalysed by 5'-nucleotidase: HF024_15335; 5'-nucleotidase: HF024_17525.
* Deoxyadenosine => Deoxyinosine. Deoxyadenosine + H2O <=> Deoxyinosine + Ammonia (R02556, EC 3.5.4.4). Catalysed by adenosine deaminase: HF024_04910.

Modules complete in this genome
* Adenine ribonucleotide biosynthesis, IMP => ADP,ATP (M00049)
* Pyrimidine deoxyribonucleotide biosynthesis, UDP => dTTP (M00938)
